Organism: Bos taurus
Category: Metabolic

Steps:
1. NADH + Dihydroxyacetone phosphate + Hydrogen Ion => NAD + Glycerol 3-phosphate; catalyst: Glycerol-3-phosphate dehydrogenase [NAD(+)], cytoplasmic (GPD1)
2. Isodocosanoyl-CoA + Glycerol 3-phosphate => Coenzyme A + LPA(i-22:0/0:0); catalyst: Dihydroxyacetone phosphate acyltransferase (GNPAT)
3. Transport: LPA(i-22:0/0:0) [Mitochondrial Outer Membrane] => LPA(i-22:0/0:0) [Endoplasmic Reticulum Membrane]
4. LPA(i-22:0/0:0) + Isodocosanoyl-CoA => Coenzyme A + PA(i-22:0/i-22:0); catalyst: 1-acyl-sn-glycerol-3-phosphate acyltransferase alpha (AGPAT1)
5. Water + PA(i-22:0/i-22:0) => DG(i-22:0/i-22:0/0:0) + Phosphate; catalyst: Lipin 1 (LPIN1)
6. DG(i-22:0/i-22:0/0:0) + Isododecanoyl-CoA => Coenzyme A + TG(i-22:0/i-22:0/i-12:0); catalyst: Diacylglycerol O-acyltransferase 1 (DGAT1)

Linked pathways:
Glycolysis via Dihydroxyacetone phosphate

Proteins:
Glycerol-3-phosphate dehydrogenase [NAD(+)], cytoplasmic (GPD1, Q5EA88); Dihydroxyacetone phosphate acyltransferase (GNPAT, A4IF87); Lipin 1 (LPIN1, E1BPE8); Diacylglycerol O-acyltransferase 1 (DGAT1, Q8MK44); 1-acyl-sn-glycerol-3-phosphate acyltransferase alpha (AGPAT1, Q95JH2)

Metabolites:
Coenzyme A; DG(i-22:0/i-22:0/0:0); Dihydroxyacetone phosphate; Glycerol 3-phosphate; Hydrogen Ion; Isodocosanoyl-CoA; Isododecanoyl-CoA; LPA(i-22:0/0:0); NAD; NADH; PA(i-22:0/i-22:0); Phosphate; TG(i-22:0/i-22:0/i-12:0); Water

Description:
A triglyceride (TG, triacylglycerol, TAG, or triacylglyceride) is an ester derived from glycerol and three fatty acids. Triglycerides are the main constituents of body fat in humans and other animals, as well as vegetable fat. They are also present in the blood to enable the bidirectional transference of adipose fat and blood glucose from the liver, and are a major component of human skin oils (Wikipedia). De novo biosynthesis of triglycerides is also known as the phosphatidic acid pathway, and it is mainly associated with the liver and adipose tissue. All membrane-localized enzymes are coloured dark green in the image. First, dihydroxyacetone phosphate (or glycerone phosphate) from glycolysis is used by the cytosolic enzyme glycerol-3-phosphate dehydrogenase [NAD(+)] to synthesize sn-glycerol 3-phosphate. Second, the mitochondrial outer membrane enzyme glycerol-3-phosphate acyltransferase esterifies an acyl-group to the sn-1 position of sn-glycerol 3-phosphate to form 1-acyl-sn-glycerol 3-phosphate (lysophosphatidic acid or LPA). The next three steps are localized to the endoplasmic reticulum membrane. The enzyme 1-acyl-sn-glycerol-3-phosphate acyltransferase converts LPA into phosphatidic acid (1,2-diacyl-sn-glycerol 3-phosphate) by esterifying an acyl-group to the sn-2 position of the glycerol backbone. Next, magnesium-dependent phosphatidate phosphatase catalyzes the conversion of phosphatidic acid into diacylglycerol. Last, the enzyme diacylglycerol O-acyltransferase synthesizes triacylglycerol from diacylglycerol and a fatty acyl-CoA.

Pathway: De Novo Triacylglycerol Biosynthesis TG(i-22:0/i-22:0/i-12:0) (SMP0111666, PW112709)